Dyella79_base (Unsaif/metabolic_modelling_advancements): Alternate Carbon Metabolism
Organism: an organism or community that the file does not name
75 reactions and 71 genes.
The model file names no subsystems; reactions are grouped by the subsystem or pathway that their identifiers have in BiGG, VMH, KEGG or MetaCyc, so a group may be only a fragment of its pathway.

1. S-Propane-1,2-diol facilitated transport (12PPDt)
   (S)-Propane-1,2-diol [extracellular space] <-> (S)-Propane-1,2-diol [cytosol]
   Genes: WP_035324195.1

2. 2-dehydro-D-gluconate reductase (NADH) (2DGLCNRx)
   H+ + NADH + 2-Dehydro-D-gluconate -> D-Gluconate + NAD+  (cytosol)
   Genes: WP_026633143.1

3. Gluconokinase (GNK), EC 2.7.1.12
   ATP + D-Gluconate -> 6-Phospho-D-gluconate + ADP + H+  (cytosol)
   Genes: WP_026633688.1

4. 2-dehydro-D-gluconate reductase (NADPH) (2DGLCNRy), EC 1.1.1.215
   H+ + NADPH + 2-Dehydro-D-gluconate -> D-Gluconate + NADP+  (cytosol)
   Genes: WP_026633143.1

5. 2hh24dd hydratase (2HH24DDH1)
   H2O + 2-Hydroxyhepta-2-4-dienedioate -> 2,4-Dihydroxyhept-2-enedioate  (cytosol)

6. 2,4-dihydroxyhept-2-ene-1,7-dioic acid aldolase (DHEDAA), EC 4.1.2.52
   2,4-Dihydroxyhept-2-enedioate -> Pyruvate + Succinic semialdehyde  (cytosol)
   Genes: WP_026634009.1

7. 2-dehydro-3-deoxy-6-phosphogalactonate aldolase (DDPGALA), EC 4.1.2.55
   2-Dehydro-3-deoxy-D-galactonate 6-phosphate <-> Glyceraldehyde 3-phosphate + Pyruvate  (cytosol)
   Genes: WP_026636331.1

8. Methylisocitrate lyase (MCITL2), EC 4.1.3.30
   Methylisocitrate <-> Pyruvate + Succinate  (cytosol)
   Genes: WP_026633064.1

9. Arabinose-5-phosphate isomerase (A5PISO), EC 5.3.1.13
   D-Ribulose 5-phosphate <-> D-Arabinose 5-phosphate  (cytosol)
   Genes: WP_026636811.1

10. N-acetylmuramate 6-phosphate hydrolase (ACM6PH), EC 4.2.1.126
   N-acetylmuramate 6-phosphate + H2O -> N-Acetyl-D-glucosamine 6-phosphate + D-Lactate  (cytosol)

11. N-acetylglucosamine-6-phosphate deacetylase (AGDC), EC 3.5.1.25
   N-Acetyl-D-glucosamine 6-phosphate + H2O -> Acetate + D-Glucosamine 6-phosphate  (cytosol)
   Genes: WP_035322248.1

12. N-acetylmannosamine 6-phosphate epimerase (AMANAPEr), EC 5.1.3.9
   N-Acetyl-D-mannosamine 6-phosphate <-> N-Acetyl-D-glucosamine 6-phosphate  (cytosol)

13. Adenosine hydrolase (ADNUC), EC 3.2.2.8
   Adenosine + H2O -> Adenine + D-Ribose  (cytosol)
   Genes: WP_026633809.1

14. Ribokinase (RBK), EC 2.7.1.15
   ATP + D-Ribose -> ADP + H+ + Alpha-D-Ribose 5-phosphate  (cytosol)
   Genes: WP_026634699.1 or WP_035323079.1

15. Alcohol dehydrogenase (glycerol) (ALCD19), EC 1.1.1.72
   D-Glyceraldehyde + H+ + NADH <-> Glycerol + NAD+  (cytosol)
   Genes: WP_026634901.1

16. Glycerol kinase (GLYK), EC 2.7.1.30
   ATP + Glycerol -> ADP + Glycerol 3-phosphate + H+  (cytosol)
   Genes: WP_026636776.1

17. Glycerol-3-phosphate dehydrogenase (NADP) (G3PD2), EC 1.1.1.94
   Glycerol 3-phosphate + NADP+ <-> Dihydroxyacetone phosphate + H+ + NADPH  (cytosol)
   Genes: WP_026635438.1

18. Alkaline phosphatase (ALKP), EC 3.1.3.2
   Dihydroxyacetone phosphate + H2O -> Dihydroxyacetone + Phosphate  (cytosol)
   Genes: WP_081804993.1

19. Aldehyde dehydrogenase (acetaldehyde, NAD) (ALDD2x), EC 1.2.1.5
   Acetaldehyde + H2O + NAD+ -> Acetate + 2 H+ + NADH  (cytosol)
   Genes: WP_026633278.1 or (WP_026633278.1 and WP_026636091.1)

20. Aldehyde dehydrogenase (acetaldehyde, NADP) (ALDD2y), EC 1.2.1.5
   Acetaldehyde + H2O + NADP+ -> Acetate + 2 H+ + NADPH  (cytosol)
   Genes: WP_026635239.1

21. Aldehyde dehydrogenase (propanal, NADP) (ALDD3y)
   H2O + NADP+ + Propanal -> 2 H+ + NADPH + Propionate (n-C3:0)  (cytosol)
   Genes: WP_026635239.1

22. Acetate-CoA ligase (ADP-forming) (ACCOAL), EC 6.2.1.13
   ATP + CoA + Propionate (n-C3:0) -> ADP + Phosphate + Propanoyl-CoA  (cytosol)
   Genes: WP_026633060.1 or WP_026634674.1

23. 2-methylcitrate synthase (MCITS), EC 2.3.3.5
   H2O + Oxaloacetate + Propanoyl-CoA -> 2-Methylcitrate + CoA + H+  (cytosol)
   Genes: WP_026633065.1

24. 2-methylcitrate dehydratase (MCITD), EC 4.2.1.79
   2-Methylcitrate -> Cis-2-Methylaconitate + H2O  (cytosol)
   Genes: WP_026633075.1

25. 2-methylisocitrate dehydratase (MICITDr), EC 4.2.1.99
   Cis-2-Methylaconitate + H2O <-> Methylisocitrate  (cytosol)
   Genes: WP_026633073.1 or WP_026636488.1 or WP_026636489.1

26. Phosphate acetyltransferase (PTA2), EC 2.3.1.8
   Phosphate + Propanoyl-CoA -> CoA + Propanoyl phosphate  (cytosol)

27. Propionate kinase (PPAKr), EC 2.7.2.15
   ADP + Propanoyl phosphate <-> ATP + Propionate (n-C3:0)  (cytosol)
   Genes: WP_026634139.1 or WP_081805048.1

28. N-acetyl-D-mannosamine kinase (AMANK), EC 2.7.1.60
   N-Acetyl-D-mannosamine + ATP -> N-Acetyl-D-mannosamine 6-phosphate + ADP + H+  (cytosol)
   Genes: WP_026636818.1

29. L-fucose isomerase (ARABDI), EC 5.3.1.3
   D Arabinose <-> D-Ribulose  (cytosol)
   Genes: WP_026636235.1

30. Arginine deiminase (ARGDr), EC 3.5.3.6
   L-Arginine + H2O -> L-Citrulline + Ammonium  (cytosol)
   Genes: WP_081805061.1

31. 3,5-cyclic-nucleotide phosphodiesterase (CDGUNPD)
   H2O + Cyclic diguanosine monophosphate -> H+ + 5-Phosphoguanylyl(3->5)guanosine  (cytosol)
   Genes: WP_026633191.1 or WP_026633502.1 or WP_026634028.1 or WP_026636427.1 or WP_035322166.1 or WP_035324243.1 or WP_051548526.1

32. Cytidine hydrolase (CYTDH), EC 3.2.2.8
   Cytidine + H2O -> Cytosine + D-Ribose  (cytosol)
   Genes: WP_026633809.1

33. Deoxyribokinase (DRBK), EC 2.7.1.15
   ATP + Deoxyribose -> 2-Deoxy-D-ribose 5-phosphate + ADP + H+  (cytosol)
   Genes: WP_026634699.1

34. Phosphopentomutase 2 (deoxyribose) (PPM2), EC 5.4.2.7
   2-Deoxy-D-ribose 1-phosphate <-> 2-Deoxy-D-ribose 5-phosphate  (cytosol)

35. D(-)-tartrate dehydratase (DTARTD), EC 4.2.1.81
   D-tartrate -> H2O + Oxaloacetate  (cytosol)
   Genes: WP_026635361.1

36. Fatty acid oxidation (Butanoyl-CoA ) (FAO4)
   Butanoyl-CoA + FAD + H2O + NAD+ -> Acetoacetyl-CoA + FADH2 + H+ + NADH  (cytosol)
   Genes: WP_026633245.1 and WP_026635593.1

37. Formyl-CoA Transferase (FORCT), EC 2.8.3.16
   Formyl-CoA + Oxalate <-> Formate + Oxalyl-CoA  (cytosol)
   Genes: WP_026634813.1

38. Fructose-1-phosphate kinase (FRUK), EC 2.7.1.56
   ATP + D-Fructose 1-phosphate -> ADP + D-Fructose 1,6-bisphosphate + H+  (cytosol)
   Genes: WP_026636059.1

39. Galactonate dehydratase (GALCTND), EC 4.2.1.6
   D-Galactonate -> 2-Dehydro-3-deoxy-D-galactonate + H2O  (cytosol)
   Genes: WP_026636330.1 or WP_026636331.1

40. 2-dehydro-3-deoxygalactonokinase (DDGALK), EC 2.7.1.58
   2-Dehydro-3-deoxy-D-galactonate + ATP -> 2-Dehydro-3-deoxy-D-galactonate 6-phosphate + ADP + H+  (cytosol)
   Genes: WP_026636332.1

41. Aldose-1-epimerase (GALM2pp), EC 5.1.3.3
   Beta D-Galactose -> D-Galactose  (periplasm)
   Genes: WP_026633167.1 or WP_026636334.1 or WP_081804987.1

42. A-galactosidase (melibiose) (GALS3), EC 3.2.1.22
   H2O + Melibiose -> D-Galactose + D-Glucose  (cytosol)
   Genes: WP_051548589.1 or WP_081805143.1

43. Galactokinase (GALKr), EC 2.7.1.6
   ATP + D-Galactose <-> ADP + Alpha-D-Galactose 1-phosphate + H+  (cytosol)
   Genes: WP_026635555.1

44. UDPglucose--hexose-1-phosphate uridylyltransferase (UGLT), EC 2.7.7.12
   Alpha-D-Galactose 1-phosphate + UDPglucose <-> D-Glucose 1-phosphate + UDPgalactose  (cytosol)

45. Phosphoglucomutase (PGMT), EC 5.4.2.5
   D-Glucose 1-phosphate <-> D-Glucose 6-phosphate  (cytosol)
   Genes: WP_026635443.1

46. Alpha,alpha-trehalose-phosphate synthase (UDP-forming) (TRE6PS), EC 2.4.1.15
   D-Glucose 6-phosphate + UDPglucose -> H+ + Alpha,alpha'-Trehalose 6-phosphate + UDP  (cytosol)
   Genes: WP_035322511.1

47. Trehalose-phosphatase (TRE6PP), EC 3.1.3.12
   H2O + Alpha,alpha'-Trehalose 6-phosphate -> Phosphate + Trehalose  (cytosol)
   Genes: WP_026634139.1 or WP_035322511.1 or WP_081805048.1

48. Alpha,alpha-trehalase (TREH), EC 3.2.1.28
   H2O + Trehalose -> 2 D-Glucose  (cytosol)
   Genes: WP_026633672.1

49. Xylose isomerase (XYLI2), EC 5.3.1.5
   D-Glucose <-> D-Fructose  (cytosol)
   Genes: WP_026634818.1

50. Hexokinase (D-fructose:ATP) (HEX7), EC 2.7.1.4
   ATP + D-Fructose -> ADP + D-Fructose 6-phosphate + H+  (cytosol)
   Genes: WP_026633681.1 or WP_026635633.1

51. Mannose-6-phosphate isomerase (MAN6PI), EC 5.3.1.8
   D-Mannose 6-phosphate <-> D-Fructose 6-phosphate  (cytosol)

52. UDPglucose 4-epimerase (UDPG4E), EC 5.1.3.2
   UDPglucose <-> UDPgalactose  (cytosol)
   Genes: WP_026633476.1 or WP_026633561.1

53. Glucarate dehydratase (GLCRD), EC 4.2.1.40
   D-Glucarate -> 5-Dehydro-4-deoxy-D-glucarate + H2O  (cytosol)

54. 5-dehydro-4-deoxyglucarate aldolase (GLCRAL), EC 4.1.2.20
   5-Dehydro-4-deoxy-D-glucarate -> 2-Hydroxy-3-oxopropanoate + Pyruvate  (cytosol)
   Genes: WP_026634009.1

55. Hydroxypyruvate isomerase (HPYRI), EC 5.3.1.22
   Hydroxypyruvate <-> 2-Hydroxy-3-oxopropanoate  (cytosol)
   Genes: WP_026636405.1

56. Tartronate semialdehyde reductase (TRSARr), EC 1.1.1.60
   2-Hydroxy-3-oxopropanoate + H+ + NADH <-> (R)-Glycerate + NAD+  (cytosol)
   Genes: WP_026634603.1

57. Hexokinase (D-mannose:ATP) (HEX4), EC 2.7.1.7
   ATP + D-Mannose -> ADP + H+ + D-Mannose 6-phosphate  (cytosol)
   Genes: WP_026635633.1

58. Phosphomannomutase (PMANM), EC 5.4.2.8
   D-Mannose 1-phosphate <-> D-Mannose 6-phosphate  (cytosol)
   Genes: WP_026634597.1

59. Hydroxypyruvate reductase (NADH) (HPYRRx), EC 1.1.1.81
   H+ + Hydroxypyruvate + NADH -> (R)-Glycerate + NAD+  (cytosol)
   Genes: WP_026633143.1

60. Hydroxypyruvate reductase (NADPH) (HPYRRy), EC 1.1.1.81
   H+ + Hydroxypyruvate + NADPH -> (R)-Glycerate + NADP+  (cytosol)
   Genes: WP_026633143.1

61. Ketoinositol reductase (INOSR)
   Myo-Inositol + NADP+ <-> H+ + NADPH + 2-Inosose  (cytosol)
   Genes: WP_035323810.1 or WP_051548412.1

62. B-galactosidase (LACZ), EC 3.2.1.23
   H2O + Lactose -> D-Galactose + D-Glucose  (cytosol)
   Genes: WP_026634086.1 or WP_081805133.1

63. B-galactosidase (LACZpp), EC 3.2.1.23
   H2O + Lactose -> D-Galactose + D-Glucose  (periplasm)
   Genes: WP_081805133.1 or WP_081805326.1

64. Malate decarboxylating oxidoreductase (decarboxylating) (MALDDH), EC 1.1.1.83
   D-Malate + NAD+ -> CO2 + NADH + Pyruvate  (cytosol)

65. Maltodextrin glucosidase (maltoheptaose) (MLTG5), EC 3.2.1.20
   H2O + Maltoheptaose -> D-Glucose + Maltohexaose  (cytosol)
   Genes: WP_026634956.1 or WP_051548589.1 or WP_081805143.1

66. Maltodextrin glucosidase (maltohexaose) (MLTG4), EC 3.2.1.20
   H2O + Maltohexaose -> D-Glucose + Maltopentaose  (cytosol)
   Genes: WP_026634956.1 or WP_051548589.1 or WP_081805143.1

67. Maltodextrin glucosidase (maltopentaose) (MLTG3), EC 3.2.1.74
   H2O + Maltopentaose -> D-Glucose + Maltotetraose  (cytosol)
   Genes: WP_026634956.1 or WP_051548589.1 or WP_081805143.1

68. Maltodextrin glucosidase (maltotetraose) (MLTG2)
   H2O + Maltotetraose -> D-Glucose + Maltotriose  (cytosol)
   Genes: WP_026634956.1 or WP_051548589.1 or WP_081805143.1

69. Maltodextrin glucosidase (maltotriose) (MLTG1), EC 3.2.1.20
   H2O + Maltotriose -> D-Glucose + Maltose  (cytosol)
   Genes: WP_026634956.1 or WP_051548589.1 or WP_081805143.1

70. Phosphoglycolate phosphatase (PGLYCP), EC 3.1.3.18
   2-Phosphoglycolate + H2O -> Glycolate + Phosphate  (cytosol)
   Genes: WP_026635263.1 or WP_026635443.1 or WP_026635536.1 or WP_081804970.1

71. Sucrose hydrolyzing enzyme (SUCR), EC 3.2.1.48
   H2O + Sucrose -> D-Fructose + D-Glucose  (cytosol)
   Genes: WP_026634956.1

72. Uridine hydrolase (URIH), EC 3.2.2.3
   H2O + Uridine -> D-Ribose + Uracil  (cytosol)
   Genes: WP_026633809.1

73. 3-methyl-2-oxopentanoate dehydrogenase (ferredoxin) (VOR3b)
   (S)-3-Methyl-2-oxopentanoate + CoA + Ferredoxin (oxidized form 4:2) <-> CO2 + H+ + 2-Methylbutanoyl-CoA + Ferredoxin (reduced form 4:2)  (cytosol)

74. Xylose isomerase (XYLI1), EC 5.3.1.5
   D-Xylose <-> D-Xylulose  (cytosol)
   Genes: WP_026634818.1

75. Xylulokinase (XYLK), EC 2.7.1.17
   ATP + D-Xylulose -> ADP + H+ + D-Xylulose 5-phosphate  (cytosol)
   Genes: WP_026634819.1